Tyrosine, Tryptophan, and Phenylalanine Metabolism in an organism or community that the file does not name
Subsystem of modelFixedFinal (cristalzucsd/RhodopseudomonasPalustris), a genome-scale metabolic model of an organism or community that the file does not name. It holds 27 reactions and 30 genes.
The model file names no subsystems; reactions are grouped by the subsystem or pathway that their identifiers have in BiGG, VMH, KEGG or MetaCyc, so a group may be only a fragment of its pathway.

reaction | equation | compartment | EC | gene rule | PMID
Tyrosine transaminase | L-Tyrosine + 2-Oxoglutarate <=> L-Glutamate + 3-(4-Hydroxyphenyl)pyruvate | unknownCompartment4 | 2.6.1.1, 2.6.1.5, 2.6.1.57 | RPE_RS20865 or RPE_RS21720 or RPE_RS14765 or RPE_RS19440 | -
Indolepyruvate ferredoxin oxidoreductase (hydroxyphenylpyvurate) | CoA + 3-(4-Hydroxyphenyl)pyruvate + Ferredoxin (oxidized form 4:2) <=> CO2 + H+ + Ferredoxin (reduced form 4:2) + 4 Hydroxyphenylacetyl CoA C29H42N7O18P3S | unknownCompartment4 | - | RPE_RS04955 and RPE_RS04960 | -
Indolepyruvate ferredoxin oxidoreductase (phenylpyvurate) | CoA + Phenylpyruvate + Ferredoxin (oxidized form 4:2) <=> CO2 + H+ + Ferredoxin (reduced form 4:2) + Phenylacetyl-CoA | unknownCompartment4 | - | RPE_RS04955 and RPE_RS04960 | -
Indolepyruvate ferredoxin oxidoreductase | CoA + Ferredoxin (oxidized form 4:2) + Indolepyruvate <=> CO2 + H+ + Ferredoxin (reduced form 4:2) + S-2-(indol-3-yl)acetyl-CoA | unknownCompartment4 | - | RPE_RS04955 and RPE_RS04960 | -
Phenylalanine transaminase | L-Phenylalanine + 2-Oxoglutarate <=> Phenylpyruvate + L-Glutamate | unknownCompartment4 | 2.6.1.1, 2.6.1.5, 2.6.1.57 | RPE_RS21720 | -
3-deoxy-D-arabino-heptulosonate 7-phosphate synthetase | Phosphoenolpyruvate + H2O + D-Erythrose 4-phosphate => Phosphate + 2-Dehydro-3-deoxy-D-arabino-heptonate 7-phosphate | unknownCompartment4 | 2.5.1.54 | RPE_RS09995 | -
3-dehydroquinate synthase | 2-Dehydro-3-deoxy-D-arabino-heptonate 7-phosphate => Phosphate + 3-Dehydroquinate | unknownCompartment4 | 4.2.3.4 | RPE_RS00725 | -
3-dehydroquinate dehydratase, irreversible | 3-Dehydroquinate <=> H2O + 3-Dehydroshikimate | unknownCompartment4 | 4.2.1.10 | RPE_RS15000 | -
Shikimate dehydrogenase | H+ + 3-Dehydroshikimate + NADPH <=> NADP+ + Shikimate | unknownCompartment4 | 1.1.1.25, 1.1.1.282 | RPE_RS20840 | -
Shikimate kinase | ATP + Shikimate => ADP + H+ + Shikimate 5-phosphate | unknownCompartment4 | 2.7.1.71 | RPE_RS00720 | -
3-phosphoshikimate 1-carboxyvinyltransferase | Phosphoenolpyruvate + Shikimate 5-phosphate <=> Phosphate + 5-O-(1-Carboxyvinyl)-3-phosphoshikimate | unknownCompartment4 | 2.5.1.19 | RPE_RS02230 | -
Chorismate synthase | 5-O-(1-Carboxyvinyl)-3-phosphoshikimate => Phosphate + Chorismate | unknownCompartment4 | 4.2.3.5 | RPE_RS22925 | -
Anthranilate synthase | L-Glutamine + Chorismate => Anthranilate + Pyruvate + H+ + L-Glutamate | unknownCompartment4 | 4.1.3.27 | RPE_RS22205 | -
Anthranilate phosphoribosyltransferase | Anthranilate + 5-Phospho-alpha-D-ribose 1-diphosphate => Diphosphate + N-(5-Phospho-D-ribosyl)anthranilate | unknownCompartment4 | 2.4.2.18 | RPE_RS12995 | -
Phosphoribosylanthranilate isomerase (irreversible) | N-(5-Phospho-D-ribosyl)anthranilate => 1-(2-Carboxyphenylamino)-1-deoxy-D-ribulose 5-phosphate | unknownCompartment4 | 5.3.1.24 | RPE_RS02275 | -
Indole-3-glycerol-phosphate synthase | 1-(2-Carboxyphenylamino)-1-deoxy-D-ribulose 5-phosphate + H+ => CO2 + H2O + C'-(3-Indolyl)-glycerol 3-phosphate | unknownCompartment4 | 4.1.1.48 | RPE_RS12990 | -
Tryptophan synthase (indoleglycerol phosphate) | L-Serine + C'-(3-Indolyl)-glycerol 3-phosphate => H2O + Glyceraldehyde 3-phosphate + L-Tryptophan | unknownCompartment4 | 4.2.1.20 | RPE_RS02280 and RPE_RS02285 | -
Tryptophanase (L-tryptophan) | H2O + L-Tryptophan <=> Pyruvate + Ammonium + Indole | unknownCompartment4 | 4.1.99.1 | RPE_RS14640 | -
Tryptophan synthase (indole) | L-Serine + Indole => H2O + L-Tryptophan | unknownCompartment4 | 4.2.1.122, 4.2.1.20 | RPE_RS02285 and RPE_RS03855 | -
Tryptophan synthase (indoleglycerol phosphate) | C'-(3-Indolyl)-glycerol 3-phosphate => Glyceraldehyde 3-phosphate + Indole | unknownCompartment4 | 4.1.2.8, 4.2.1.20 | RPE_RS02285 | -
Chorismate mutase | Chorismate <=> Prephenate | unknownCompartment4 | 5.4.99.5 | RPE_RS21715 | -
Prephenate dehydrogenase | NAD+ + Prephenate => CO2 + NADH + 3-(4-Hydroxyphenyl)pyruvate | unknownCompartment4 | 1.3.1.12 | RPE_RS21725 | -
Prephenate dehydratase | H+ + Prephenate => Phenylpyruvate + CO2 + H2O | unknownCompartment4 | 4.2.1.51, 4.2.1.91 | RPE_RS18810 or RPE_RS18825 or RPE_RS18830 or RPE_RS18835 or RPE_RS18840 | -
Amidase | H2O + 2 Phenylacetamide => Ammonium + Phenylacetic acid | unknownCompartment4 | 3.5.1.11, 3.5.1.4 | RPE_RS00775 | -
Amidase | H2O + Indole 3 acetamide => Ammonium + Indole 3 acetate | unknownCompartment4 | 3.5.1.4 | RPE_RS00775 | -
Quinate dehydrogenase | NAD+ + Quinate => NADH + 2 H+ + 3-Dehydroquinate | unknownCompartment4 | 1.1.1.24, 1.1.1.282 | RPE_RS15805 | -
Quinate dehydrogenase (NADP) | NADP+ + Quinate => 2 H+ + 3-Dehydroquinate + NADPH | unknownCompartment4 | - | RPE_RS20840 | -

Genes: RPE_RS00720, RPE_RS02280, RPE_RS02285, RPE_RS22205, RPE_RS12990, RPE_RS21725, RPE_RS02230, RPE_RS20865, RPE_RS21720, RPE_RS14765, RPE_RS19440, RPE_RS22925, RPE_RS18810, RPE_RS18825, RPE_RS18830, RPE_RS18835, RPE_RS18840, RPE_RS03855, RPE_RS09995, RPE_RS15000, RPE_RS02275, RPE_RS20840, RPE_RS00725, RPE_RS12995, RPE_RS21715, RPE_RS00775, RPE_RS15805, RPE_RS14640, RPE_RS04955, RPE_RS04960